# Degradation of aromatic compounds - Sideroxydans lithotrophicus
KEGG pathway slt01220
Organism: Sideroxydans lithotrophicus (Prokaryotes > Bacteria > Betaproteobacteria > Sideroxydans)
Derived from the reference map by orthology, which does not show that the pathway is active here.
Class: Pathway map

[Reactions]
* 2-Hydroxymuconate <=> gamma-Oxalocrotonate (R03966, EC 5.3.2.6). Catalysed by 4-oxalocrotonate tautomerase: Slit_2947.
* 2-Hydroxy-5-methyl-cis,cis-muconate <=> 2-Oxo-5-methyl-cis-muconate (R05389, EC 5.3.2.6). Catalysed by 4-oxalocrotonate tautomerase: Slit_2947.
* trans-Cinnamate => cis-3-(3-Carboxyethenyl)-3,5-cyclohexadiene-1,2-diol. trans-Cinnamate + Oxygen + NADH + H+ <=> cis-3-(3-Carboxyethenyl)-3,5-cyclohexadiene-1,2-diol + NAD+ (R06783, EC 1.14.12.19). Catalysed by 3-phenylpropionate/trans-cinnamate dioxygenase ferredoxin reductase component: Slit_2276.
* Phenol => 4-Hydroxybenzoate. 4-Hydroxybenzoate <=> Phenol + CO2 (R01238, EC 4.1.1.61). Catalysed by flavin prenyltransferase: Slit_0429.
* Phenylpropanoate => cis-3-(Carboxy-ethyl)-3,5-cyclo-hexadiene-1,2-diol. Phenylpropanoate + Oxygen + NADH + H+ <=> cis-3-(Carboxy-ethyl)-3,5-cyclo-hexadiene-1,2-diol + NAD+ (R06782, EC 1.14.12.19). Catalysed by 3-phenylpropionate/trans-cinnamate dioxygenase ferredoxin reductase component: Slit_2276.
